Bisphenol degradation in Mahella australiensis (strain DSM 15567 / CIP 107919 / 50-1 BON)
Subsystem of Path2Models BMID000000141131, a genome-scale metabolic model of Mahella australiensis (strain DSM 15567 / CIP 107919 / 50-1 BON). It holds 1 reaction and 1 gene.
The model assigns no subsystems; reactions are grouped by the KEGG pathway of their KEGG reaction, so a group may be only a fragment of its pathway. Arrows are two-way because the pipeline did not curate directions.

1. R06891 (MNXR16972_i), EC 1.1.1.-
   H(+) + NADH(2-) + 4'-hydroxyacetophenone <-> 4-(1-hydroxyethyl)phenol + NAD(+)  (intracellular)
   Genes: Mahau_0042
   KEGG R06891